draft (petemeng/metagenomics-best-practices): Alternate Carbon Metabolism
Organism: an organism or community that the file does not name
41 reactions and 38 genes.
The model file names no subsystems; reactions are grouped by the subsystem or pathway that their identifiers have in BiGG, VMH, KEGG or MetaCyc, so a group may be only a fragment of its pathway.

1. N-acetylmuramate 6-phosphate hydrolase, EC 4.2.1.126
   N-acetylmuramate 6-phosphate + H2O => N-Acetyl-D-glucosamine 6-phosphate + D-Lactate  (cytosol)

2. N-acetylglucosamine-6-phosphate deacetylase, EC 3.5.1.25
   N-Acetyl-D-glucosamine 6-phosphate + H2O => Acetate + D-Glucosamine 6-phosphate  (cytosol)

3. N-acetylmannosamine 6-phosphate epimerase, EC 5.1.3.9
   N-Acetyl-D-mannosamine 6-phosphate <=> N-Acetyl-D-glucosamine 6-phosphate  (cytosol)

4. Alcohol dehydrogenase (methanol), EC 1.1.1.244
   Methanol + NAD+ <=> Formaldehyde + H+ + NADH  (cytosol)
   Genes: TRUNC_100__k141_11329_27 or TRUNC_100__k141_2431_24

5. Alcohol dehydrogenase (glycerol), EC 1.1.1.21, 1.1.1.72
   D-Glyceraldehyde + H+ + NADH <=> Glycerol + NAD+  (cytosol)
   Genes: TRUNC_100__k141_11329_27 or TRUNC_100__k141_21507_90 or TRUNC_100__k141_2431_24

6. Glycerol kinase, EC 2.7.1.30
   ATP + Glycerol => ADP + Glycerol 3-phosphate + H+  (cytosol)
   Genes: TRUNC_100__k141_13204_27

7. Glycerol-3-phosphate dehydrogenase (NADP), EC 1.1.1.94
   Glycerol 3-phosphate + NADP+ <=> Dihydroxyacetone phosphate + H+ + NADPH  (cytosol)
   Genes: TRUNC_100__k141_42102_20

8. Alkaline phosphatase, EC 3.1.3.1, 3.1.3.2
   Dihydroxyacetone phosphate + H2O => Dihydroxyacetone + Phosphate  (cytosol)
   Genes: TRUNC_100__k141_33607_2

9. Dihydroxyacetone phosphotransferase, EC 2.7.1.121
   Dihydroxyacetone + Phosphoenolpyruvate => Dihydroxyacetone phosphate + Pyruvate  (cytosol)
   Genes: TRUNC_100__k141_38696_6

10. L-fuculose 1-phosphate aldolase, EC 4.1.2.17
   L-Fuculose 1-phosphate <=> Dihydroxyacetone phosphate + L-Lactaldehyde  (cytosol)
   Genes: TRUNC_100__k141_20443_86

11. Tagatose-bisphosphate aldolase, EC 4.1.2.40
   D-Tagatose 1,6-biphosphate <=> Dihydroxyacetone phosphate + Glyceraldehyde 3-phosphate  (cytosol)

12. Lacaldehyde reductase (S-propane-1,2-diol forming), EC 1.1.1.77
   H+ + L-Lactaldehyde + NADH <=> (S)-Propane-1,2-diol + NAD+  (cytosol)
   Genes: TRUNC_100__k141_11329_27 or TRUNC_100__k141_21507_90 or TRUNC_100__k141_2431_24

13. Lacaldehyde reductase (S-propane-1,2-diol forming)
   H+ + L-Lactaldehyde + NADPH => (S)-Propane-1,2-diol + NADP+  (cytosol)
   Genes: TRUNC_100__k141_30190_15

14. Aldehyde dehydrogenase (acetaldehyde, NADP), EC 1.2.1.-, 1.2.1.4, 1.2.1.5
   Acetaldehyde + H2O + NADP+ => Acetate + 2 H+ + NADPH  (cytosol)
   Genes: TRUNC_100__k141_42448_39

15. Aldehyde dehydrogenase (butanal, NAD)
   Butanal + H2O + NAD+ => Butyrate (n-C4:0) + 2 H+ + NADH  (cytosol)

16. Acetyl-CoA:butyrate-CoA transferase, EC 2.8.3.8
   Acetyl-CoA + Butyrate (n-C4:0) => Acetate + Butanoyl-CoA  (cytosol)

17. 3,5-cyclic-nucleotide phosphodiesterase
   Cyclic diguanosine monophosphate + H2O => 5-Phosphoguanylyl(3->5)guanosine + H+  (cytosol)
   Genes: TRUNC_100__k141_10972_32 or TRUNC_100__k141_16170_31 or TRUNC_100__k141_20443_118 or TRUNC_100__k141_21924_63 or TRUNC_100__k141_22112_15 or TRUNC_100__k141_29874_17 or TRUNC_100__k141_38121_41 or TRUNC_100__k141_51470_34

18. Beta-fructofuranosidase, EC 3.2.1.26
   H2O + Sucrose 6-phosphate => D-Fructose + D-Glucose 6-phosphate  (cytosol)

19. Hexokinase (D-fructose:ATP), EC 2.7.1.1, 2.7.1.4
   ATP + D-Fructose => ADP + D-Fructose 6-phosphate + H+  (cytosol)
   Genes: TRUNC_100__k141_42448_36

20. Mannose-6-phosphate isomerase, EC 5.3.1.8
   D-Mannose 6-phosphate <=> D-Fructose 6-phosphate  (cytosol)
   Genes: TRUNC_100__k141_56029_23

21. Phosphoglucomutase, EC 5.4.2.2, 5.4.2.5, 5.4.2.8
   D-Glucose 1-phosphate <=> D-Glucose 6-phosphate  (cytosol)
   Genes: TRUNC_100__k141_29874_32

22. Galactitol-1-phosphate dehydrogenase, EC 1.1.1.251
   Galactitol 1-phosphate + NAD+ <=> H+ + NADH + D-Tagatose 6-phosphate  (cytosol)

23. Glycolate oxidase
   Glycolate + Ubiquinone-8 => Glyoxylate + Ubiquinol-8  (cytosol)
   Genes: TRUNC_100__k141_21507_35 and TRUNC_100__k141_21507_36 and TRUNC_100__k141_21507_37

24. Glycolate oxidase
   Glycolate + Menaquinone 8 => Glyoxylate + Menaquinol 8  (cytosol)
   Genes: (TRUNC_100__k141_29181_47 and TRUNC_100__k141_45374_40) or (TRUNC_100__k141_21507_35 and TRUNC_100__k141_21507_36 and TRUNC_100__k141_21507_37)

25. Glycolate oxidase
   2-Demethylmenaquinone 8 + Glycolate => 2-Demethylmenaquinol 8 + Glyoxylate  (cytosol)
   Genes: TRUNC_100__k141_21507_35 and TRUNC_100__k141_21507_36 and TRUNC_100__k141_21507_37

26. Hydroxypyruvate isomerase, EC 5.3.1.22
   Hydroxypyruvate <=> 2-Hydroxy-3-oxopropanoate  (cytosol)

27. Tartronate semialdehyde reductase, EC 1.1.1.60
   2-Hydroxy-3-oxopropanoate + H+ + NADH <=> (R)-Glycerate + NAD+  (cytosol)
   Genes: TRUNC_100__k141_21507_34

28. Hydroxypyruvate reductase (NADH), EC 1.1.1.26, 1.1.1.29, 1.1.1.81
   H+ + Hydroxypyruvate + NADH => (R)-Glycerate + NAD+  (cytosol)
   Genes: TRUNC_100__k141_12914_12 or TRUNC_100__k141_20443_141 or TRUNC_100__k141_2431_16

29. Hydroxypyruvate reductase (NADPH), EC 1.1.1.79, 1.1.1.81
   H+ + Hydroxypyruvate + NADPH => (R)-Glycerate + NADP+  (cytosol)
   Genes: TRUNC_100__k141_12914_12 or TRUNC_100__k141_17028_12

30. 2-methylcitrate dehydratase, EC 4.2.1.79
   2-Methylcitrate => Cis-2-Methylaconitate + H2O  (cytosol)

31. 2-methylisocitrate dehydratase, EC 4.2.1.99
   Cis-2-Methylaconitate + H2O <=> Methylisocitrate  (cytosol)
   Genes: TRUNC_100__k141_29181_40

32. Phosphomannomutase, EC 5.4.2.8
   D-Mannose 1-phosphate <=> D-Mannose 6-phosphate  (cytosol)
   Genes: TRUNC_100__k141_29874_32

33. Propane-1,2-diol:NADP+ 1-oxidoreductase, EC 1.1.1
   H+ + D-Lactaldehyde + NADPH => (R)-Propane-1,2-diol + NADP+  (cytosol)
   Genes: TRUNC_100__k141_30190_15

34. Phosphopentomutase, EC 5.4.2.2, 5.4.2.7
   Alpha-D-Ribose 1-phosphate <=> Alpha-D-Ribose 5-phosphate  (cytosol)
   Genes: TRUNC_100__k141_29874_32

35. Trehalose-6-phosphate hydrolase, EC 3.2.1.122, 3.2.1.93
   H2O + Alpha,alpha'-Trehalose 6-phosphate => D-Glucose 6-phosphate + D-Glucose  (cytosol)

36. Alpha,alpha-trehalase (periplasm), EC 3.2.1.28
   H2O + Trehalose => 2 D-Glucose  (periplasm)

37. UDPglucose 4-epimerase, EC 5.1.3.2
   UDPglucose <=> UDPgalactose  (cytosol)
   Genes: TRUNC_100__k141_21507_31 or TRUNC_100__k141_21924_50

38. Acyl-CoA dehydrogenase (pentanoyl-CoA)
   FAD + Pentanoyl-CoA <=> FADH2 + Pent-2-enoyl-CoA  (cytosol)
   Genes: TRUNC_100__k141_30242_3

39. Acetate-CoA ligase (ADP-forming), EC 6.2.1.13
   ATP + CoA + Propionate (n-C3:0) => ADP + Phosphate + Propanoyl-CoA  (cytosol)
   Genes: TRUNC_100__k141_3299_3

40. Phosphate acetyltransferase, EC 2.3.1.222, 2.3.1.8
   Phosphate + Propanoyl-CoA => CoA + Propanoyl phosphate  (cytosol)
   Genes: TRUNC_100__k141_55353_42

41. Propionate kinase, EC 2.7.2.15
   ADP + Propanoyl phosphate <=> ATP + Propionate (n-C3:0)  (cytosol)
   Genes: TRUNC_100__k141_13204_22

Genes: TRUNC_100__k141_3299_3, TRUNC_100__k141_11329_27, TRUNC_100__k141_2431_24, TRUNC_100__k141_21507_90, TRUNC_100__k141_42448_39, TRUNC_100__k141_33607_2, TRUNC_100__k141_10972_32, TRUNC_100__k141_16170_31, TRUNC_100__k141_20443_118, TRUNC_100__k141_21924_63, TRUNC_100__k141_22112_15, TRUNC_100__k141_29874_17, TRUNC_100__k141_38121_41, TRUNC_100__k141_51470_34, TRUNC_100__k141_38696_6, TRUNC_100__k141_20443_86, TRUNC_100__k141_42102_20, TRUNC_100__k141_21507_35, TRUNC_100__k141_21507_36, TRUNC_100__k141_21507_37, TRUNC_100__k141_29181_47, TRUNC_100__k141_45374_40, TRUNC_100__k141_13204_27, TRUNC_100__k141_42448_36, TRUNC_100__k141_12914_12, TRUNC_100__k141_20443_141, TRUNC_100__k141_2431_16, TRUNC_100__k141_17028_12, TRUNC_100__k141_30190_15, TRUNC_100__k141_56029_23, TRUNC_100__k141_29181_40, TRUNC_100__k141_29874_32, TRUNC_100__k141_13204_22, TRUNC_100__k141_55353_42, TRUNC_100__k141_21507_34, TRUNC_100__k141_21507_31, TRUNC_100__k141_21924_50, TRUNC_100__k141_30242_3